Lactobacillus delbrueckii strain Lacto_22L (Tjmoutinho/Lactobacillus): Drug metabolism - cytochrome P450
Organism: Lactobacillus delbrueckii
3 reactions and 1 gene.
The model file names no subsystems; reactions are grouped by the subsystem or pathway that their identifiers have in BiGG, VMH, KEGG or MetaCyc, so a group may be only a fragment of its pathway.

1. 4-hydroxy-5-phenyltetrahydro-1,3-oxazin-2-one:NAD+ oxidoreductase, EC 1.1.1.1
   NAD + 4-Hydroxy-5-phenyltetrahydro-1,3-oxazin-2-one ⇌ NADH + H+ + 5-Phenyl-1,3-oxazinane-2,4-dione  (cytosol)
   Genes: 1584_._14_._peg_._660

2. alcophosphamide:NAD+ oxidoreductase, EC 1.1.1.1
   NADH + H+ + Aldophosphamide ⇌ NAD + Alcophosphamide  (cytosol)
   Genes: 1584_._14_._peg_._660

3. 2-phenyl-1,3-propanediol monocarbamate:NAD+ oxidoreductase, EC 1.1.1.1
   NAD + 2-Phenyl-1,3-propanediol monocarbamate ⇌ NADH + H+ + 3-Carbamoyl-2-phenylpropionaldehyde  (cytosol)
   Genes: 1584_._14_._peg_._660